Reactions with no subsystem in an organism or community that the file does not name (part 2 of 14)
Subsystem of gmx (ericamanga/SoybeanSeedModel), a genome-scale metabolic model of an organism or community that the file does not name. It holds 2619 reactions and 6079 genes.

162. RXN_9632_p
   H+ + malonyl-CoA + a palmitoyl-[acp] => CARBON-DIOXIDE_p + coenzyme A + 3-oxo-stearoyl-ACPs_p  (plastid)

163. CYSPH-RXN
   L-Cysteine + O-phospho-L-homoserine => phosphate + L-cystathionine  (plastid)
   Genes: GLYMA.05G113800 or GLYMA.09G235400 or GLYMA.18G261600

164. GLYRIBONUCSYN-RXN
   ATP + Glycine + 5-phospho-beta;-D-ribosylamine => H+ + phosphate + ADP + N1-(5-phospho-beta;-D-ribosyl)glycinamide  (plastid)
   Genes: GLYMA.10G156900

165. GART-RXN
   10-FORMYL-THF_p + N1-(5-phospho-beta;-D-ribosyl)glycinamide => H+ + Tetrahydrofolate + N2-formyl-N1-(5-phospho-beta;-D-ribosyl)glycinamide  (plastid)
   Genes: GLYMA.16G037200 or GLYMA.19G115900

166. 1.2.1.65-RXN
   NAD + H2O + salicylaldehyde => 2 H+ + NADH + salicylate  (cytosol)

167. RXN-11658
   salicylate + UDP-alpha;-D-glucose => H+ + UDP + salicylate 2-O-beta;-D-glucoside  (cytosol)
   Genes: GLYMA.13G061400 or GLYMA.08G125600 or GLYMA.07G254900 or GLYMA.02G105100 or GLYMA.02G104900 or GLYMA.02G104700 or GLYMA.02G105300 or GLYMA.11G000500 or GLYMA.02G104800 or GLYMA.02G310200

168. RXN-11659
   salicylate + UDP-alpha;-D-glucose => UDP + salicylate beta;-D-glucose ester  (cytosol)
   Genes: GLYMA.13G061400 or GLYMA.08G125600 or GLYMA.07G254900 or GLYMA.02G105100 or GLYMA.02G104900 or GLYMA.02G104700 or GLYMA.02G105300 or GLYMA.11G000500 or GLYMA.02G104800 or GLYMA.02G310200

169. RXN-6723
   salicylate + S-adenosyl-L-methionine => S-adenosyl-L-homocysteine + 1-O-methylsalicylate  (cytosol)
   Genes: GLYMA.16G134500 or GLYMA.16G134000 or GLYMA.16G134400 or GLYMA.09G254100 or GLYMA.02G053900 or GLYMA.02G054200 or GLYMA.16G134600 or GLYMA.18G238800 or GLYMA.16G134700 or GLYMA.01G171600 or GLYMA.16G134100 or GLYMA.06G010700

170. ADENOSYLHOMOCYSTEINASE-RXN
   H2O + S-adenosyl-L-homocysteine => adenosine + HOMO-CYS_c  (cytosol)
   Genes: GLYMA.05G152000 or GLYMA.11G254700 or GLYMA.20G047200 or GLYMA.08G108800

171. ADENODEAMIN-RXN
   H+ + H2O + adenosine => ammonium + inosine  (cytosol)
   Genes: GLYMA.15G106200 or GLYMA.13G206500 or GLYMA.17G015300 or GLYMA.07G258900

172. inosine phosphorylase
   phosphate + inosine => alpha;-D-ribose-1-phosphate + hypoxanthine  (cytosol)

173. RXN-7682
   NAD + H2O + hypoxanthine => H+ + NADH + xanthine  (cytosol)
   Genes: GLYMA.15G034000 or GLYMA.13G340300

174. RXN0-901
   NAD + H2O + xanthine => H+ + NADH + Urate  (cytosol)
   Genes: GLYMA.15G034000 or GLYMA.13G340300 or GLYMA.09G097400

175. RXN-11186
   H+ + NADH + oxygen + Urate => NAD + H2O + 5-hydroxyisourate  (cytosol)
   Genes: GLYMA.20G105500

176. INOSINE-NUCLEOSIDASE-RXN
   H2O + inosine => D-ribofuranose + hypoxanthine  (cytosol)
   Genes: GLYMA.20G000200 or GLYMA.03G193800 or GLYMA.19G193700 or GLYMA.09G285900 or GLYMA.09G138800 or GLYMA.04G126900 or GLYMA.17G021400 or GLYMA.13G213000 or GLYMA.07G253000 or GLYMA.13G212900

177. RXN-14882
   aldehydo-D-ribose <=> D-ribofuranose  (cytosol)

178. ADENOSINE-KINASE-RXN
   ATP + adenosine => H+ + ADP + AMP  (cytosol)
   Genes: GLYMA.08G280800 or GLYMA.U029400 or GLYMA.10G058000 or GLYMA.03G181900 or GLYMA.19G182400 or GLYMA.13G144800

179. ADENOSINE-NUCLEOSIDASE-RXN
   H2O + adenosine => D-ribofuranose + adenine  (cytosol)
   Genes: GLYMA.03G193800 or GLYMA.19G193700 or GLYMA.09G138800 or GLYMA.04G126900 or GLYMA.17G021400 or GLYMA.13G213000 or GLYMA.07G253000 or GLYMA.13G212900

180. ADENPRIBOSYLTRAN-RXN
   adenine + 5-phospho-alpha;-D-ribose 1-diphosphate => diphosphate + AMP  (cytosol)
   Genes: GLYMA.06G045500 or GLYMA.05G056500 or GLYMA.04G045000 or GLYMA.11G031200 or GLYMA.17G212100 or GLYMA.17G138800 or GLYMA.06G067200 or GLYMA.14G115700 or GLYMA.14G108000 or GLYMA.01G210800 or GLYMA.04G065800 or GLYMA.14G109700 or GLYMA.09G127800 or GLYMA.14G135200

181. adenosine phosphorylase
   phosphate + adenosine => adenine + alpha;-D-ribose-1-phosphate  (cytosol)

182. HOMOCYSMET-RXN
   HOMO-CYS_c + N5-methyl--tetrahydropteroyl tri-L-glutamate => L-Methionine + tetrahydropteroyl tri-L-glutamate  (cytosol)
   Genes: GLYMA.19G114500 or GLYMA.17G188100 or GLYMA.17G183900 or GLYMA.20G055900 or GLYMA.17G184900 or GLYMA.16G038300 or GLYMA.13G028400 or GLYMA.17G188000 or GLYMA.04G149000 or GLYMA.17G178900 or GLYMA.05G090100

183. METHIONINE--TRNA-LIGASE-RXN
   H+ + ATP + L-Methionine + MET-tRNAs_c => diphosphate + AMP + L-methionyl-tRNAmet  (cytosol)
   Genes: GLYMA.06G142400 or GLYMA.04G222900 or GLYMA.12G018400 or GLYMA.20G099600 or GLYMA.13G000200 or GLYMA.10G289600 or GLYMA.12G018300

184. pMET_biomass
   L-methionyl-tRNAmet + Protein-polymerisation-cost_c + Protein-processing-cost_c + Protein-tranlocation-cost_c => MET-tRNAs_c  (cytosol)

185. METHIONINE-GAMMA-LYASE-RXN
   H2O + L-Methionine => 2-oxobutanoate + ammonium + methanethiol  (cytosol)
   Genes: GLYMA.10G172700 or GLYMA.02G087900 or GLYMA.13G001200 or GLYMA.12G147900 or GLYMA.06G253600

186. METHIONINE-S-METHYLTRANSFERASE-RXN
   S-adenosyl-L-methionine + L-Methionine => S-adenosyl-L-homocysteine + S-methyl-L-methionine  (cytosol)
   Genes: GLYMA.12G000300 or GLYMA.08G035500 or GLYMA.16G000200 or GLYMA.12G163700

187. ADENOSYLHOMOCYSTEINE-NUCLEOSIDASE-RXN
   H2O + S-adenosyl-L-homocysteine => adenine + S-ribosyl-L-homocysteine  (cytosol)
   Genes: GLYMA.06G084200 or GLYMA.07G083700 or GLYMA.07G083900 or GLYMA.04G082600

188. S-ADENOSYLHOMOCYSTEINE-DEAMINASE-RXN
   H2O + S-adenosyl-L-homocysteine => ammonium + S-Inosyl-L-homocysteine  (cytosol)
   Genes: GLYMA.20G249400

189. MMUM-RXN
   HOMO-CYS_c + S-methyl-L-methionine => H+ + 2 L-Methionine  (cytosol)
   Genes: GLYMA.20G148900 or GLYMA.08G261200 or GLYMA.19G158800

190. RXN-10431
   indole-3-acetate + ATP + L-Methionine => H+ + diphosphate + AMP + indole-3-acetyl-methionine  (cytosol)
   Genes: GLYMA.02G154600 or GLYMA.17G165500 or GLYMA.10G019700 or GLYMA.05G101300 or GLYMA.17G165300 or GLYMA.02G125600 or GLYMA.11G051600 or GLYMA.01G190600 or GLYMA.12G103500 or GLYMA.06G301000 or GLYMA.06G260800 or GLYMA.13G304000 or GLYMA.12G197800 or GLYMA.12G141000 or GLYMA.13G284600 or GLYMA.12G216700

191. RXN-14301
   L-Methionine => H+ + methanethiol + (2Z)-2-aminobut-2-enoate  (cytosol)
   Genes: GLYMA.10G172700 or GLYMA.02G087900 or GLYMA.13G001200 or GLYMA.12G147900 or GLYMA.06G253600

192. RXN-15121
   (2Z)-2-aminobut-2-enoate => 2-iminobutanoate  (cytosol)

193. RXN-15123
   H+ + H2O + 2-iminobutanoate => 2-oxobutanoate + ammonium  (cytosol)

194. RXN-14685
   L-Methionine + indole-3-pyruvate => CPD-479_c + L-Tryptophan  (cytosol)
   Genes: GLYMA.15G012300 or GLYMA.13G361500

195. RXN-15650
   L-Methionine + 2-oxoglutaramate <=> L-glutamine + CPD-479_c  (cytosol)
   Genes: GLYMA.06G110900 or GLYMA.04G251800 or GLYMA.02G014800 or GLYMA.06G111000 or GLYMA.10G015400

196. 6.3.5.6-RXN
   H2O + ATP + L-aspartyl-tRNAasn + L-glutamine => H+ + L-glutamate + phosphate + ADP + L-asparaginyl-tRNAasn  (cytosol)
   Genes: GLYMA.05G199000 or GLYMA.08G106000 or GLYMA.05G149500 or GLYMA.08G006300 or GLYMA.20G042500 or GLYMA.10G214200 or GLYMA.20G177400 or GLYMA.08G106200 or GLYMA.05G240000 or GLYMA.08G047100

197. L-asparaginyl-tRNAasn hydrolase
   H2O + L-asparaginyl-tRNAasn => 2 H+ + L-Asparagine + ASN-tRNAs_c  (cytosol)

198. ASPARAGHYD-RXN
   H2O + L-Asparagine => L-aspartate + ammonium  (cytosol)
   Genes: GLYMA.11G180900 or GLYMA.12G092300 or GLYMA.04G042100 or GLYMA.17G238200 or GLYMA.06G043000 or GLYMA.14G086300 or GLYMA.03G096900

199. ARGSUCCINSYN-RXN
   ATP + L-aspartate + L-citrulline => H+ + diphosphate + AMP + L-arginino-succinate  (cytosol)
   Genes: GLYMA.05G046900 or GLYMA.17G128600 or GLYMA.05G046700 or GLYMA.05G236000 or GLYMA.08G043400 or GLYMA.06G171600

200. ARGSUCCINLYA-RXN
   L-arginino-succinate => L-arginine + fumarate  (cytosol)
   Genes: GLYMA.04G094600 or GLYMA.06G096700

201. ARGDECARBOX-RXN
   H+ + L-arginine => CO2 + agmatine  (cytosol)
   Genes: GLYMA.04G007700 or GLYMA.06G007500 or GLYMA.12G049000

202. AGMATIN-RXN
   H2O + agmatine => urea + putrescine  (cytosol)

203. PUTRESCINE-OXIDASE-RXN
   oxygen + H2O + putrescine => hydrogen peroxide + ammonium + 4-aminobutanal  (cytosol)
   Genes: GLYMA.17G019300 or GLYMA.20G145200 or GLYMA.20G145300

204. AMINOBUTDEHYDROG-RXN
   NAD + H2O + 4-aminobutanal => 2 H+ + NADH + 4-AMINO-BUTYRATE_c  (cytosol)
   Genes: GLYMA.11G174600 or GLYMA.06G186300 or GLYMA.05G033500

205. RXN-6423
   4-aminobutanal <=> H2O + 1-pyrroline  (cytosol)

206. SPERMIDINESYN-RXN
   putrescine + S-adenosyl 3-(methylthio)propylamine => H+ + spermidine + S-methyl-5'-thioadenosine  (cytosol)
   Genes: GLYMA.17G085800 or GLYMA.17G207500 or GLYMA.08G288100 or GLYMA.17G225500 or GLYMA.05G034900 or GLYMA.06G184100 or GLYMA.18G137100 or GLYMA.04G180500 or GLYMA.02G033900 or GLYMA.17G091100 or GLYMA.05G036300 or GLYMA.17G092400 or GLYMA.06G126700 or GLYMA.01G031700 or GLYMA.04G237300 or GLYMA.14G099200

207. METHYLTHIOADENOSINE-NUCLEOSIDASE-RXN
   H2O + S-methyl-5'-thioadenosine => S-methyl-5-thio-D-ribose + adenine  (cytosol)
   Genes: GLYMA.06G084200 or GLYMA.07G083700 or GLYMA.07G083900 or GLYMA.04G082600 or GLYMA.04G006000 or GLYMA.04G005900 or GLYMA.06G005600 or GLYMA.06G005700

208. 5-METHYLTHIORIBOSE-KINASE-RXN
   ATP + S-methyl-5-thio-D-ribose => H+ + ADP + S-methyl-5-thio-alpha;-D-ribose 1-phosphate  (cytosol)
   Genes: GLYMA.10G261300 or GLYMA.20G129700 or GLYMA.01G244200

209. 5.3.1.23-RXN
   S-methyl-5-thio-alpha;-D-ribose 1-phosphate => 5-methylthioribulose 1-phosphate  (cytosol)
   Genes: GLYMA.15G178600 or GLYMA.09G070700

210. R145-RXN
   5-methylthioribulose 1-phosphate => H2O + 5-(methylthio)-2,3-dioxopentyl 1-phosphate  (cytosol)
   Genes: GLYMA.13G276000 or GLYMA.06G240100 or GLYMA.12G225300 or GLYMA.12G153200 or GLYMA.02G024900

211. 3.1.3.77-RXN
   H2O + 5-(methylthio)-2,3-dioxopentyl 1-phosphate => H+ + phosphate + 1,2-dihydroxy-5-(methylthio)pent-1-en-3-one  (cytosol)
   Genes: GLYMA.12G153200 or GLYMA.06G240100 or GLYMA.12G225300 or GLYMA.13G276000

212. R146-RXN
   oxygen + 1,2-dihydroxy-5-(methylthio)pent-1-en-3-one => H+ + Formate + carbon monoxide + 3-(methylthio)propanoate  (cytosol)
   Genes: GLYMA.20G150200 or GLYMA.10G244100

213. R147-RXN
   oxygen + 1,2-dihydroxy-5-(methylthio)pent-1-en-3-one => H+ + Formate + CPD-479_c  (cytosol)
   Genes: GLYMA.20G150100 or GLYMA.07G116400 or GLYMA.10G244300 or GLYMA.20G150200 or GLYMA.10G244100

214. R82-RXN
   5-(methylthio)-2,3-dioxopentyl 1-phosphate => H+ + 2-hydroxy-5-(methylthio)-3-oxopent-1-enyl 1-phosphate  (cytosol)
   Genes: GLYMA.12G153200 or GLYMA.06G240100 or GLYMA.12G225300 or GLYMA.13G276000

215. R83-RXN
   H2O + 2-hydroxy-5-(methylthio)-3-oxopent-1-enyl 1-phosphate => phosphate + 1,2-dihydroxy-5-(methylthio)pent-1-en-3-one  (cytosol)
   Genes: GLYMA.12G153200 or GLYMA.06G240100 or GLYMA.12G225300 or GLYMA.13G276000

216. RXN-10035
   H+ + H2O + S-methyl-5'-thioadenosine => ammonium + S-methyl-5'-thioinosine  (cytosol)
   Genes: GLYMA.20G249400

217. RXN-10747
   oxygen + H2O + spermidine => hydrogen peroxide + 4-aminobutanal + propane-1,3-diamine  (cytosol)

218. RXN-6381
   oxygen + H2O + propane-1,3-diamine => hydrogen peroxide + 3-aminopropanal + ammonium  (cytosol)

219. RXN-6382
   NADP+ + H2O + 3-aminopropanal => 2 H+ + NADPH + beta;-alanine  (cytosol)

220. HOMOGLUTATHIONE-SYNTHASE-RXN
   beta;-alanine + ATP + L-GAMMA-GLUTAMYLCYSTEINE_c => H+ + phosphate + ADP + homoglutathione  (cytosol)
   Genes: GLYMA.03G240600

221. RXN-12529
   GSH + homoglutathione => Glycine + gamma;-Glu-Cys-gamma;-Glu-Cys-beta;-Ala  (cytosol)
   Genes: GLYMA.03G165000 or GLYMA.19G166400 or G-14597

222. GLUTATHIONE-SYN-RXN
   ATP + Glycine + L-GAMMA-GLUTAMYLCYSTEINE_c => H+ + GSH + phosphate + ADP  (cytosol)
   Genes: GLYMA.19G237900 or GLYMA.19G237800 or GLYMA.19G237700 or GLYMA.03G240600

223. Formaldehyde dehydrogenase (glutathione)
   NAD + formaldehyde + GSH => H+ + NADH + S-formylglutathione  (cytosol)
   Genes: GLYMA.10G041000 or GLYMA.03G168700 or GLYMA.19G170100

224. S-FORMYLGLUTATHIONE-HYDROLASE-RXN
   H2O + S-formylglutathione => H+ + Formate + GSH  (cytosol)
   Genes: GLYMA.10G106900 or GLYMA.02G186700

225. 1.8.5.1-RXN
   2 GSH + L-dehydro-ascorbate => H+ + glutathione disulfide + L-ascorbate  (cytosol)
   Genes: GLYMA.18G040100 or GLYMA.11G216400 or GLYMA.20G240300 or GLYMA.14G096700 or GLYMA.09G280900 or GLYMA.06G052600 or GLYMA.15G010700 or GLYMA.04G051900 or GLYMA.02G263800 or GLYMA.08G209900 or GLYMA.17G227700 or GLYMA.14G057300 or GLYMA.13G363100 or GLYMA.07G032600 or GLYMA.03G056300 or GLYMA.10G291100

226. ETHYL-RXN
   H+ + oxygen + L-ascorbate + 1-aminocyclopropane-1-carboxylate => CO2 + 2 H2O + L-dehydro-ascorbate + ethylene + hydrogen cyanide  (cytosol)
   Genes: GLYMA.11G035300 or GLYMA.09G107100 or GLYMA.11G035700 or GLYMA.17G144300 or GLYMA.05G112800 or GLYMA.08G029200 or GLYMA.14G049200 or GLYMA.05G062400 or GLYMA.04G170500 or GLYMA.02G268200 or GLYMA.06G117200 or GLYMA.17G009800 or GLYMA.16G077900 or GLYMA.07G129000 or GLYMA.14G049500 or GLYMA.04G245900 or GLYMA.14G048900 or GLYMA.08G050400 or GLYMA.15G112700 or GLYMA.02G268400 or GLYMA.09G008400 or GLYMA.02G268000 or GLYMA.14G049000 or GLYMA.02G268500 or GLYMA.07G264200 or GLYMA.01G008400 or GLYMA.17G169100 or GLYMA.05G222400

227. L-3-CYANOALANINE-SYNTHASE-RXN
   L-cysteine + hydrogen cyanide => H+ + 3-cyano-L-alanine + hydrogen sulfide  (cytosol)

228. 3-CYANOALANINE-HYDRATASE-RXN
   H+ + H2O + 3-cyano-L-alanine => L-Asparagine  (cytosol)
   Genes: GLYMA.11G180900 or GLYMA.12G092300

229. ASPARAGINE__TRNA_LIGASE_RXN_c
   H+ + ATP + L-Asparagine + ASN-tRNAs_c => diphosphate + AMP + L-asparaginyl-tRNAasn  (cytosol)
   Genes: GLYMA.09G110400 or GLYMA.05G224000 or GLYMA.17G142000 or GLYMA.08G031100 or GLYMA.16G083800 or GLYMA.05G059500 or GLYMA.03G089300

230. pASN_biomass
   L-asparaginyl-tRNAasn + Protein-polymerisation-cost_c + Protein-processing-cost_c + Protein-tranlocation-cost_c => ASN-tRNAs_c  (cytosol)

231. 3.5.5.4-RXN
   H+ + 2 H2O + 3-cyano-L-alanine => L-aspartate + ammonium  (cytosol)
   Genes: GLYMA.11G180900 or GLYMA.12G092300

232. ASNSYNA-RXN
   ATP + L-aspartate + ammonium => H+ + diphosphate + L-Asparagine + AMP  (cytosol)
   Genes: GLYMA.20G025400 or GLYMA.09G131000 or GLYMA.11G171400 or GLYMA.11G240200 or GLYMA.18G017200 or GLYMA.11G170300 or GLYMA.18G061100 or GLYMA.14G195000 or GLYMA.02G228100

233. ASNSYNB-RXN
   H2O + ATP + L-aspartate + L-glutamine => H+ + L-glutamate + diphosphate + L-Asparagine + AMP  (cytosol)
   Genes: GLYMA.20G025400 or GLYMA.09G131000 or GLYMA.11G171400 or GLYMA.11G240200 or GLYMA.18G017200 or GLYMA.11G170300 or GLYMA.18G061100 or GLYMA.14G195000 or GLYMA.02G228100

234. 2.6.1.22-RXN
   2-oxoglutarate + (S)-3-amino-2-methylpropanoate <=> L-glutamate + (S)-methylmalonate-semialdehyde  (cytosol)

235. RXN-14056
   (R)-methylmalonate-semialdehyde <=> (S)-methylmalonate-semialdehyde  (cytosol)

236. 2.6.1.49-RXN
   2-oxoglutarate + L-dopa <=> L-glutamate + 3,4-dihydroxyphenylpyruvate  (cytosol)

237. RXN-7632
   H+ + NADPH + 3,4-dihydroxyphenylpyruvate => NADP+ + (R)-3- (3,4-dihydroxyphenyl)lactate  (cytosol)
   Genes: GLYMA.07G019900 or GLYMA.15G016100

238. RXN-7633
   caffeoyl-CoA + (R)-3- (3,4-dihydroxyphenyl)lactate => coenzyme A + rosmarinate  (cytosol)
   Genes: GLYMA.17G206400

239. 2.6.1.80-RXN
   2-oxoglutarate + nicotianamine <=> 3''-deamino-3''-oxonicotianamine + L-glutamate  (cytosol)
   Genes: GLYMA.13G295000 or GLYMA.12G205900 or GLYMA.13G294900

240. 1.1.1.285-RXN
   H+ + NADPH + 3''-deamino-3''-oxonicotianamine => NADP+ + 2'-deoxymugineate  (cytosol)
   Genes: GLYMA.09G169800

241. 1.1.1.285-RXN
   H+ + NADH + 3''-deamino-3''-oxonicotianamine => NAD + 2'-deoxymugineate  (cytosol)
   Genes: GLYMA.09G169800

242. GPT
   2-oxoglutarate + L-ALPHA-ALANINE_c <=> pyruvate + L-glutamate  (cytosol)
   Genes: GLYMA.02G038100 or GLYMA.01G026700 or GLYMA.16G013900 or GLYMA.07G045900 or GLYMA.01G027400 or GLYMA.02G037600

243. ASPAMINOTRANS-RXN
   2-oxoglutarate + L-aspartate <=> L-glutamate + Oxaloacetate  (cytosol)
   Genes: GLYMA.08G138800 or GLYMA.11G238300 or GLYMA.11G238200 or GLYMA.05G181000 or GLYMA.18G019100 or GLYMA.18G177700 or GLYMA.06G082400 or GLYMA.03G037700 or GLYMA.17G216000 or GLYMA.04G080700 or GLYMA.14G111800 or GLYMA.01G131100 or GLYMA.06G275700 or GLYMA.16G203600 or GLYMA.09G152700 or GLYMA.12G129700

244. Isoleucine transaminase
   2-oxoglutarate + L-Isoleucine <=> L-glutamate + (S)-3-methyl-2-oxopentanoate  (cytosol)
   Genes: GLYMA.10G156700 or GLYMA.03G240100

245. BRANCHED-CHAINAMINOTRANSFERLEU-RXN
   2-oxoglutarate + L-Leucine <=> L-glutamate + 4-methyl-2-oxopentanoate  (cytosol)
   Genes: GLYMA.01G196300 or GLYMA.08G063300 or GLYMA.07G186100 or GLYMA.08G063200 or GLYMA.11G045300 or GLYMA.08G063000 or GLYMA.04G049200 or GLYMA.07G186000 or GLYMA.06G050100 or GLYMA.01G027400 or GLYMA.02G037600 or GLYMA.07G168700 or GLYMA.10G156700 or GLYMA.03G240100

246. Valine transaminase
   2-oxoglutarate + L-Valine <=> L-glutamate + 3-methyl-2-oxobutanoate  (cytosol)
   Genes: GLYMA.10G156700 or GLYMA.03G240100

247. 3_CH3_2_OXOBUTANOATE_OH_CH3_XFER_RXN_c
   H2O + METHYLENE-THF_c + 3-methyl-2-oxobutanoate => 2-dehydropantoate + Tetrahydrofolate  (cytosol)
   Genes: GLYMA.09G254700 or GLYMA.18G238300 or GLYMA.07G064600

248. 2-DEHYDROPANTOATE-REDUCT-RXN
   H+ + NADPH + 2-dehydropantoate => NADP+ + (R)-pantoate  (cytosol)

249. PANTOATE-BETA-ALANINE-LIG-RXN
   (R)-pantoate + beta;-alanine + ATP => H+ + diphosphate + AMP + (R)-pantothenate  (cytosol)
   Genes: GLYMA.18G172500 or GLYMA.08G355700

250. PANTOTHENATE-KIN-RXN
   ATP + (R)-pantothenate => H+ + ADP + (R)-4'-phosphopantothenate  (cytosol)
   Genes: GLYMA.20G071800 or GLYMA.08G285700 or GLYMA.05G037900 or GLYMA.18G139100 or GLYMA.13G146900 or GLYMA.06G182100 or GLYMA.06G245000 or GLYMA.10G122400 or GLYMA.17G089200

251. P-PANTOCYSLIG-RXN
   L-cysteine + CTP + (R)-4'-phosphopantothenate => H+ + diphosphate + CMP + R-4'-phosphopantothenoyl-L-cysteine  (cytosol)
   Genes: GLYMA.06G107500 or GLYMA.04G254600

252. P-PANTOCYSDECARB-RXN
   H+ + R-4'-phosphopantothenoyl-L-cysteine => CO2 + 4'-phosphopantetheine  (cytosol)
   Genes: GLYMA.18G223500 or GLYMA.09G266900 or GLYMA.18G223400 or GLYMA.18G223700 or GLYMA.07G082800 or GLYMA.09G267000 or GLYMA.09G167700 or GLYMA.18G223800 or GLYMA.03G020900

253. PANTEPADENYLYLTRAN-RXN
   H+ + ATP + 4'-phosphopantetheine => diphosphate + 3'-dephospho-CoA  (cytosol)
   Genes: GLYMA.02G276900 or GLYMA.01G173000

254. DEPHOSPHOCOAKIN-RXN
   ATP + 3'-dephospho-CoA => H+ + coenzyme A + ADP  (cytosol)
   Genes: GLYMA.06G269300 or GLYMA.03G212300 or GLYMA.19G209400

255. GLURS-RXN
   H+ + L-glutamate + ATP + GLT-tRNAs_c => diphosphate + AMP + L-glutamyl-tRNAGlu  (cytosol)
   Genes: GLYMA.10G125700 or GLYMA.14G153800 or GLYMA.10G141500 or GLYMA.07G124000 or GLYMA.03G097900 or GLYMA.20G090100

256. pGLU_biomass
   L-glutamyl-tRNAGlu + Protein-polymerisation-cost_c + Protein-processing-cost_c + Protein-tranlocation-cost_c => GLT-tRNAs_c  (cytosol)

257. GLUTAMINESYN-RXN
   L-glutamate + ATP + ammonium => H+ + phosphate + ADP + L-glutamine  (cytosol)
   Genes: GLYMA.12G109200 or GLYMA.10G060200 or GLYMA.15G102000 or GLYMA.09G173200 or GLYMA.13G210800 or GLYMA.07G104500 or GLYMA.02G244000 or GLYMA.02G127500 or GLYMA.15G186600 or GLYMA.18G041100 or GLYMA.14G213300 or GLYMA.14G213200 or GLYMA.11G215500 or GLYMA.02G243900

258. 6.3.5.7-RXN
   H2O + ATP + L-glutamine + L-glutamyl-tRNAGln => H+ + L-glutamate + phosphate + ADP + L-glutaminyl-tRNAgln  (cytosol)
   Genes: GLYMA.08G106200 or GLYMA.05G240000 or GLYMA.08G047100 or GLYMA.08G311400 or GLYMA.18G104200 or GLYMA.05G149500 or GLYMA.05G199000 or GLYMA.08G006300 or GLYMA.08G106000

259. pGLN_biomass
   L-glutaminyl-tRNAgln + Protein-polymerisation-cost_c + Protein-processing-cost_c + Protein-tranlocation-cost_c => GLN-tRNAs_c  (cytosol)

260. GLUTAMINE--TRNA-LIGASE-RXN
   ATP + L-glutamine + GLN-tRNAs_c => diphosphate + AMP + L-glutaminyl-tRNAgln  (cytosol)
   Genes: GLYMA.17G205500 or GLYMA.20G117100 or GLYMA.10G272800 or GLYMA.06G203400

261. GLUTDECARBOX-RXN
   H+ + L-glutamate => CO2 + 4-AMINO-BUTYRATE_c  (cytosol)
   Genes: GLYMA.08G091500 or GLYMA.02G241400 or GLYMA.14G211100 or GLYMA.16G218500 or GLYMA.11G213000 or GLYMA.05G136100 or GLYMA.09G168900 or GLYMA.08G091300 or GLYMA.08G091400 or GLYMA.18G043600

262. GLUTKIN-RXN
   L-glutamate + ATP => ADP + gamma;-L-glutamyl 5-phosphate  (cytosol)
   Genes: GLYMA.14G110800 or GLYMA.14G065600 or GLYMA.01G099800 or GLYMA.07G137300 or GLYMA.18G034300 or GLYMA.18G188000 or GLYMA.03G069400 or GLYMA.02G251100

263. L-GLN-FRUCT-6-P-AMINOTRANS-RXN
   beta;-D-fructofuranose 6-phosphate + L-glutamine <=> L-glutamate + D-glucosamine 6-phosphate  (cytosol)
   Genes: GLYMA.09G249100 or GLYMA.18G243300

264. GLUCOSAMINEPNACETYLTRANS-RXN
   acetyl-CoA + D-glucosamine 6-phosphate => H+ + coenzyme A + N-acetyl-D-glucosamine 6-phosphate  (cytosol)
   Genes: GLYMA.02G126500 or GLYMA.04G224700 or GLYMA.04G163300 or GLYMA.06G162000 or GLYMA.03G195900

265. PHOSACETYLGLUCOSAMINEMUT-RXN
   N-acetyl-alpha;-D-glucosamine 1-phosphate <=> N-acetyl-D-glucosamine 6-phosphate  (cytosol)
   Genes: GLYMA.16G093000 or GLYMA.01G201300 or GLYMA.01G201400 or GLYMA.20G095000 or GLYMA.16G093100 or GLYMA.07G096600 or GLYMA.16G093300

266. phenylalanine transaminase
   L-glutamate + 2-oxo-3-phenylpropanoate <=> 2-oxoglutarate + L-Phenylalanine  (cytosol)
   Genes: GLYMA.06G235900 or GLYMA.12G161500 or GLYMA.06G235500

267. 1.14.11.18-RXN
   oxygen + 2-oxoglutarate + phytanoyl-CoA => CO2 + succinate + 2-hydroxyphytanoyl-CoA  (cytosol)
   Genes: GLYMA.20G017500 or GLYMA.07G219300

268. 1.14.11.20-RXN
   oxygen + 2-oxoglutarate + desacetoxyvindoline => CO2 + succinate + 17-O-deacetylvindoline  (cytosol)
   Genes: GLYMA.03G103700 or GLYMA.03G104100 or GLYMA.15G257400 or GLYMA.16G197500 or GLYMA.09G145400 or GLYMA.08G169900 or GLYMA.09G145200 or GLYMA.10G007500 or GLYMA.16G197700 or GLYMA.03G104200 or GLYMA.07G119700 or GLYMA.15G257500 or GLYMA.10G007700 or GLYMA.18G164100 or GLYMA.08G351800 or GLYMA.09G145000 or GLYMA.16G194700 or GLYMA.08G169700 or GLYMA.09G145300 or GLYMA.20G088400 or GLYMA.09G144800 or GLYMA.15G257600 or GLYMA.08G351900 or GLYMA.15G257300 or GLYMA.09G144900 or GLYMA.13G121700 or GLYMA.09G144700 or GLYMA.08G352000

269. 1.5.1.8-RXN
   H+ + NADPH + 2-oxoglutarate + L-lysine => NADP+ + H2O + L-saccharopine  (cytosol)
   Genes: GLYMA.13G115500 or GLYMA.17G044300

270. 1.5.1.7-RXN
   NAD + H2O + L-saccharopine => H+ + NADH + 2-oxoglutarate + L-lysine  (cytosol)
   Genes: GLYMA.13G115500 or GLYMA.17G044300

271. 2_AMINOADIPATE_AMINOTRANSFERASE_RXN_c
   2-oxoglutarate + CPD-468_c => L-glutamate + 2K-ADIPATE_c  (cytosol)

272. PROLINE-MULTI
   H+ + NADPH + L-glutamate + ATP => NADP+ + phosphate + ADP + L-GLUTAMATE GAMMA-SEMIALDEHYDE c  (cytosol)

273. RXN-14116
   NAD + H2O + L-GLUTAMATE GAMMA-SEMIALDEHYDE c => 2 H+ + NADH + L-glutamate  (cytosol)
   Genes: GLYMA.17G097800 or GLYMA.05G029200 or GLYMA.17G097700 or GLYMA.20G086900 or GLYMA.05G029100

274. PSERTRANSAMPYR-RXN
   L-glutamate + 2-oxo-3-hydroxy-4-phosphobutanoate => 2-oxoglutarate + 4-phospho-hydroxy-L-threonine  (cytosol)
   Genes: GLYMA.19G232600 or GLYMA.02G041900 or GLYMA.01G159800 or GLYMA.11G084400

275. 2.5.1.64-RXN
   H+ + 2-oxoglutarate + isochorismate => CO2 + 2-succinyl-5-enolpyruvyl-6-hydroxy-3-cyclohexene-1-carboxylate  (cytosol)
   Genes: GLYMA.U045400 or GLYMA.15G277400 or GLYMA.U045500 or GLYMA.15G277100 or GLYMA.17G262200 or GLYMA.19G195600 or GLYMA.03G011400 or GLYMA.01G000100 or GLYMA.03G000400 or GLYMA.13G107000 or GLYMA.15G276800

276. RXN-9310
   2-succinyl-5-enolpyruvyl-6-hydroxy-3-cyclohexene-1-carboxylate => pyruvate + (1R,6R)-6-hydroxy-2-succinylcyclohexa-2,4-diene-1-carboxylate  (cytosol)
   Genes: GLYMA.15G276800 or GLYMA.U045400 or GLYMA.15G277400 or GLYMA.U045500 or GLYMA.15G277100 or GLYMA.17G262200 or GLYMA.19G195600 or GLYMA.03G011400 or GLYMA.01G000100 or GLYMA.03G000400 or GLYMA.13G107000

277. O-SUCCINYLBENZOATE-COA-SYN-RXN
   (1R,6R)-6-hydroxy-2-succinylcyclohexa-2,4-diene-1-carboxylate => H2O + 2-succinylbenzoate  (cytosol)
   Genes: GLYMA.15G276800 or GLYMA.U045400 or GLYMA.15G277400 or GLYMA.U045500 or GLYMA.15G277100 or GLYMA.17G262200 or GLYMA.19G195600 or GLYMA.03G011400 or GLYMA.01G000100 or GLYMA.03G000400 or GLYMA.13G107000

278. O-SUCCINYLBENZOATE-COA-LIG-RXN
   coenzyme A + ATP + 2-succinylbenzoate => diphosphate + AMP + 4-(2'-carboxyphenyl)-4-oxobutyryl-CoA  (cytosol)
   Genes: GLYMA.09G024500 or GLYMA.15G130500

279. NAPHTHOATE-SYN-RXN
   H+ + 4-(2'-carboxyphenyl)-4-oxobutyryl-CoA => H2O + 1,4-dihydroxy-2-naphthoyl-CoA  (cytosol)
   Genes: GLYMA.08G285500 or GLYMA.18G139700

280. RXN-9311
   H2O + 1,4-dihydroxy-2-naphthoyl-CoA => H+ + coenzyme A + 1,4-dihydroxy-2-naphthoate  (cytosol)
   Genes: GLYMA.15G276800 or GLYMA.09G236400 or GLYMA.09G236500 or GLYMA.18G260800 or GLYMA.15G185800 or GLYMA.U045400 or GLYMA.09G236300 or GLYMA.15G277400 or GLYMA.U045500 or GLYMA.15G277100 or GLYMA.17G262200 or GLYMA.02G170200 or GLYMA.19G195600 or GLYMA.03G011400 or GLYMA.01G000100 or GLYMA.03G000400 or GLYMA.13G107000 or GLYMA.09G080500

281. DMK-RXN
   H+ + all-trans-octaprenyl diphosphate + 1,4-dihydroxy-2-naphthoate => CO2 + diphosphate + demethylmenaquinol-8  (cytosol)

282. ADOMET-DMK-METHYLTRANSFER-RXN
   S-adenosyl-L-methionine + demethylmenaquinol-8 => H+ + S-adenosyl-L-homocysteine + menaquinol-8  (cytosol)

283. RXN-9190
   H+ + 1,4-dihydroxy-2-naphthoate + all-trans-heptaprenyl diphosphate => CO2 + diphosphate + demethylmenaquinol-7  (cytosol)

284. RXN-9191
   S-adenosyl-L-methionine + demethylmenaquinol-7 => H+ + S-adenosyl-L-homocysteine + menaquinol-7  (cytosol)
   Genes: GLYMA.13G280900

285. RXN-9204
   H+ + all-trans-nonaprenyl diphosphate + 1,4-dihydroxy-2-naphthoate => CO2 + diphosphate + demethylmenaquinol-9  (cytosol)

286. RXN-9205
   S-adenosyl-L-methionine + demethylmenaquinol-9 => H+ + S-adenosyl-L-homocysteine + menaquinol-9  (cytosol)

287. RXN-9217
   H+ + 1,4-dihydroxy-2-naphthoate + all-trans-hexaprenyl diphosphate => CO2 + diphosphate + demethylmenaquinol-6  (cytosol)

288. RXN-9220
   S-adenosyl-L-methionine + demethylmenaquinol-6 => H+ + S-adenosyl-L-homocysteine + menaquinol-6  (cytosol)

289. RXN-7614
   coenzyme A + ATP + 2-succinylbenzoate => phosphate + ADP + 4-(2'-carboxyphenyl)-4-oxobutyryl-CoA  (cytosol)
   Genes: GLYMA.09G024500 or GLYMA.15G130500

290. 2.6.1.58-RXN
   pyruvate + L-Phenylalanine <=> L-ALPHA-ALANINE_c + 2-oxo-3-phenylpropanoate  (cytosol)
   Genes: GLYMA.01G027400 or GLYMA.02G037600

291. 2.6.1.18-RXN
   L-ALPHA-ALANINE_c + malonate semialdehyde => pyruvate + beta;-alanine  (cytosol)

292. RXN-6461
   S-adenosyl-L-methionine + beta;-alanine => H+ + S-adenosyl-L-homocysteine + N-methyl-beta;-alanine  (cytosol)
   Genes: GLYMA.13G263200 or GLYMA.15G241100

293. RXN-6462
   S-adenosyl-L-methionine + N-methyl-beta;-alanine => H+ + S-adenosyl-L-homocysteine + N,N-dimethyl-beta;-alanine  (cytosol)
   Genes: GLYMA.13G263200 or GLYMA.15G241100

294. RXN-6464
   S-adenosyl-L-methionine + N,N-dimethyl-beta;-alanine => H+ + S-adenosyl-L-homocysteine + beta;-alanine betaine  (cytosol)
   Genes: GLYMA.13G263200 or GLYMA.15G241100

295. D-ALANINE-AMINOTRANSFERASE-RXN
   2-oxoglutarate + D-alanine <=> pyruvate + D-glutamate  (cytosol)
   Genes: GLYMA.19G237000

296. DLACTDEHYDROGNAD-RXN
   H+ + NADH + pyruvate => NAD + (R)-lactate  (cytosol)

297. D-LACTATE-DEHYDROGENASE-CYTOCHROME-RXN
   2 an oxidized c-type cytochrome + (R)-lactate => 2 H+ + pyruvate + 2 a reduced c-type cytochrome  (cytosol)
   Genes: GLYMA.08G143300 or GLYMA.03G205500

298. L-LACTATE-DEHYDROGENASE-RXN
   H+ + NADH + pyruvate => NAD + (S)-lactate  (cytosol)
   Genes: GLYMA.05G058100 or GLYMA.17G140600 or GLYMA.11G031600 or GLYMA.01G210400

299. PYRUVATEORTHOPHOSPHATE-DIKINASE-RXN
   pyruvate + phosphate + ATP => H+ + diphosphate + phosphoenolpyruvate + AMP  (cytosol)
   Genes: GLYMA.17G020600 or GLYMA.07G253700 or GLYMA.06G252400

300. 2PGADEHYDRAT-RXN
   2-phospho-D-glycerate <=> H2O + phosphoenolpyruvate  (cytosol)
   Genes: GLYMA.15G235300 or GLYMA.19G068500 or GLYMA.04G157000 or GLYMA.03G190500 or GLYMA.19G190900 or GLYMA.02G304200 or GLYMA.15G207600 or GLYMA.04G144300 or GLYMA.14G009600 or GLYMA.04G173400 or GLYMA.09G153900 or GLYMA.06G208200 or GLYMA.16G204600

301. 4.4.1.19-RXN
   H+ + phosphoenolpyruvate + Sulfite => (2R)-phospho-3-sulfolactate  (cytosol)
   Genes: GLYMA.07G186900 or GLYMA.08G062300

302. KDO-8PSYNTH-RXN
   H2O + phosphoenolpyruvate + D-arabinose 5-phosphate => phosphate + 3-deoxy-D-manno-octulosonate 8-phosphate  (cytosol)
   Genes: GLYMA.18G248300 or GLYMA.09G244900

303. KDO-8PPHOSPHAT-RXN
   H2O + 3-deoxy-D-manno-octulosonate 8-phosphate => phosphate + 3-deoxy-D-manno-octulosonate  (cytosol)

304. CPM-KDOSYNTH-RXN
   CTP + 3-deoxy-D-manno-octulosonate => diphosphate + CMP-3-deoxy-D-manno-octulosonate  (cytosol)
   Genes: GLYMA.17G115900 or GLYMA.06G245100 or GLYMA.12G151500

305. KDOTRANS-RXN
   CMP-3-deoxy-D-manno-octulosonate + lipid IVA => H+ + CMP + alpha;-Kdo-(2rarr;6)-lipid IVA  (cytosol)
   Genes: GLYMA.13G150200 or GLYMA.10G065300

306. KDOTRANS2-RXN
   CMP-3-deoxy-D-manno-octulosonate + alpha;-Kdo-(2rarr;6)-lipid IVA => H+ + CMP + alpha;-Kdo-(2->4)-alpha;-Kdo-(2->6)-lipid IVA  (cytosol)
   Genes: GLYMA.13G150200 or GLYMA.10G065300

307. PEPCARBOX-RXN
   phosphoenolpyruvate + hydrogen carbonate => phosphate + Oxaloacetate  (cytosol)
   Genes: GLYMA.02G118400 or GLYMA.13G290700 or GLYMA.02G117600 or GLYMA.02G118200 or GLYMA.06G229900 or GLYMA.13G270400 or GLYMA.12G161300 or GLYMA.02G130700 or GLYMA.02G117700 or GLYMA.01G091000 or GLYMA.10G205500 or GLYMA.02G117900 or GLYMA.02G117500 or GLYMA.06G277500 or GLYMA.12G229400 or GLYMA.12G210600

308. 4.1.1.32-RXN
   GTP + Oxaloacetate => CO2 + phosphoenolpyruvate + GDP  (cytosol)
   Genes: GLYMA.08G273100 or GLYMA.01G019200 or GLYMA.04G089700 or GLYMA.09G203500 or GLYMA.01G097400 or GLYMA.06G001500

309. PEPDEPHOS-RXN
   H+ + ADP + phosphoenolpyruvate => pyruvate + ATP  (cytosol)
   Genes: GLYMA.10G227800 or GLYMA.20G189300 or GLYMA.10G141600 or GLYMA.20G136200 or GLYMA.12G072800 or GLYMA.10G201100 or GLYMA.08G226500 or GLYMA.07G224800 or GLYMA.10G065000 or GLYMA.02G165300 or GLYMA.10G178900 or GLYMA.13G061000 or GLYMA.16G152300 or GLYMA.02G071000 or GLYMA.13G149800 or GLYMA.05G000700 or GLYMA.16G173100 or GLYMA.01G200200 or GLYMA.20G211200 or GLYMA.02G071100 or GLYMA.10G255100 or GLYMA.09G126300 or GLYMA.20G164500 or GLYMA.03G189700 or GLYMA.20G024800 or GLYMA.19G000700 or GLYMA.02G165000 or GLYMA.19G190100 or GLYMA.11G041900 or GLYMA.05G095000 or GLYMA.05G098000

310. L-tryptophan--pyruvate aminotransferase
   pyruvate + L-Tryptophan <=> L-ALPHA-ALANINE_c + indole-3-pyruvate  (cytosol)
   Genes: GLYMA.01G027400 or GLYMA.04G186700 or GLYMA.05G040400 or GLYMA.06G179000 or GLYMA.02G037600 or GLYMA.17G086500

311. indole-3-pyruvate monooxygenase
   H+ + NADPH + oxygen + indole-3-pyruvate => NADP+ + CO2 + H2O + indole-3-acetate  (cytosol)
   Genes: GLYMA.17G205800 or GLYMA.17G189700 or GLYMA.03G169600 or GLYMA.04G079700 or GLYMA.10G041800 or GLYMA.06G081300 or GLYMA.06G120700 or GLYMA.19G206200 or GLYMA.13G128800 or GLYMA.14G141200 or GLYMA.20G080000 or GLYMA.09G190700 or GLYMA.10G128700 or GLYMA.04G070100 or GLYMA.05G231100 or GLYMA.07G086200 or GLYMA.08G038600 or GLYMA.03G208900 or GLYMA.14G128200 or GLYMA.04G213600 or GLYMA.06G152700 or GLYMA.06G072100 or GLYMA.19G170800 or GLYMA.04G242500

312. 2.4.1.121-RXN
   UDP-alpha;-D-glucose + indole-3-acetate => UDP + indole-3-acetyl-beta;-1-D-glucose  (cytosol)
   Genes: GLYMA.02G231000 or GLYMA.11G164600 or GLYMA.14G198100 or GLYMA.14G198300 or GLYMA.10G262700 or GLYMA.17G166500

313. RXN-3121
   indole-3-acetyl-beta;-1-D-glucose <=> indole-3-acetyl-beta;-4-D-glucose  (cytosol)

314. RXN-3122
   indole-3-acetyl-beta;-1-D-glucose <=> indole-3-acetyl-beta;-6-D-glucose  (cytosol)

315. RXN-10429
   indole-3-acetate + ATP + Glycine => H+ + diphosphate + AMP + indole-3-acetyl-glycine  (cytosol)
   Genes: GLYMA.02G154600 or GLYMA.17G165500 or GLYMA.10G019700 or GLYMA.05G101300 or GLYMA.17G165300 or GLYMA.02G125600 or GLYMA.11G051600 or GLYMA.01G190600 or GLYMA.12G103500 or GLYMA.06G301000 or GLYMA.06G260800 or GLYMA.13G304000 or GLYMA.12G197800 or GLYMA.12G141000 or GLYMA.13G284600 or GLYMA.12G216700

316. RXN-10430
   L-Isoleucine + indole-3-acetate + ATP => H+ + diphosphate + AMP + indole-3-acetyl-isoleucine  (cytosol)
   Genes: GLYMA.17G165500 or GLYMA.05G101300 or GLYMA.17G165300 or GLYMA.02G125600 or GLYMA.11G051600 or GLYMA.01G190600 or GLYMA.12G103500 or GLYMA.06G301000 or GLYMA.06G260800 or GLYMA.13G304000 or GLYMA.12G197800 or GLYMA.12G141000 or GLYMA.13G284600 or GLYMA.12G216700

317. RXN-10432
   indole-3-acetate + ATP + L-Tyrosine => H+ + diphosphate + AMP + indole-3-acetyl-tyrosine  (cytosol)
   Genes: GLYMA.02G154600 or GLYMA.17G165500 or GLYMA.10G019700 or GLYMA.05G101300 or GLYMA.17G165300 or GLYMA.02G125600 or GLYMA.11G051600 or GLYMA.01G190600 or GLYMA.12G103500 or GLYMA.06G301000 or GLYMA.06G260800 or GLYMA.13G304000 or GLYMA.12G197800 or GLYMA.12G141000 or GLYMA.13G284600 or GLYMA.12G216700

318. RXN-10433
   indole-3-acetate + ATP + L-Tryptophan => H+ + diphosphate + AMP + indole-3-acetyl-tryptophan  (cytosol)
   Genes: GLYMA.02G154600 or GLYMA.17G165500 or GLYMA.10G019700 or GLYMA.05G101300 or GLYMA.17G165300 or GLYMA.02G125600 or GLYMA.11G051600 or GLYMA.01G190600 or GLYMA.12G103500 or GLYMA.06G301000 or GLYMA.06G260800 or GLYMA.13G304000 or GLYMA.12G197800 or GLYMA.12G141000 or GLYMA.13G284600 or GLYMA.12G216700

319. RXN-10434
   indole-3-acetate + ATP + L-proline => H+ + diphosphate + AMP + indole-3-acetyl-proline  (cytosol)
   Genes: GLYMA.17G165500

320. RXN-2944
   indole-3-acetate + L-ALPHA-ALANINE_c + ATP => H+ + diphosphate + AMP + indole-3-acetyl-alanine  (cytosol)
   Genes: GLYMA.02G154600 or GLYMA.10G019700 or GLYMA.12G103500 or GLYMA.06G301000 or GLYMA.06G260800 or GLYMA.13G304000 or GLYMA.12G197800 or GLYMA.12G141000 or GLYMA.13G284600 or GLYMA.12G216700

321. IAA-Ala conjugate hydrolase
   H2O + indole-3-acetyl-alanine => indole-3-acetate + L-ALPHA-ALANINE_c  (cytosol)
   Genes: GLYMA.07G013200 or GLYMA.08G197100 or GLYMA.07G013100 or GLYMA.08G197300 or GLYMA.08G196800 or GLYMA.18G132000 or GLYMA.08G197000 or GLYMA.08G292000 or GLYMA.08G197200 or GLYMA.15G022300 or GLYMA.13G352400 or GLYMA.07G013300 or GLYMA.08G196900

322. RXN-2945
   indole-3-acetate + ATP + L-Leucine => H+ + diphosphate + AMP + indole-3-acetyl-leucine  (cytosol)
   Genes: GLYMA.17G165500

323. IAA-Leu conjugate hydrolase
   H2O + indole-3-acetyl-leucine => indole-3-acetate + L-Leucine  (cytosol)
   Genes: GLYMA.04G226600

324. RXN-2946
   indole-3-acetate + ATP + L-aspartate => H+ + diphosphate + AMP + indole-3-acetyl-L-aspartate  (cytosol)
   Genes: GLYMA.02G154600 or GLYMA.17G165500 or GLYMA.10G019700 or GLYMA.05G101300 or GLYMA.17G165300 or GLYMA.02G125600 or GLYMA.11G051600 or GLYMA.01G190600 or GLYMA.12G103500 or GLYMA.06G301000 or GLYMA.06G260800 or GLYMA.13G304000 or GLYMA.12G197800 or GLYMA.12G141000 or GLYMA.13G284600 or GLYMA.12G216700

325. RXN-2947
   L-glutamate + indole-3-acetate + ATP => H+ + diphosphate + AMP + indole-3-acetyl-glutamate  (cytosol)
   Genes: GLYMA.02G154600 or GLYMA.17G165500 or GLYMA.10G019700 or GLYMA.05G101300 or GLYMA.17G165300 or GLYMA.02G125600 or GLYMA.11G051600 or GLYMA.01G190600 or GLYMA.12G103500 or GLYMA.06G301000 or GLYMA.06G260800 or GLYMA.13G304000 or GLYMA.12G197800 or GLYMA.12G141000 or GLYMA.13G284600 or GLYMA.12G216700

326. RXN-2948
   indole-3-acetate + ATP + L-glutamine => H+ + diphosphate + AMP + indole-3-acetyl-glutamine  (cytosol)
   Genes: GLYMA.17G165500 or GLYMA.02G154600 or GLYMA.10G019700 or GLYMA.12G103500 or GLYMA.06G301000 or GLYMA.06G260800 or GLYMA.13G304000 or GLYMA.12G197800 or GLYMA.12G141000 or GLYMA.13G284600 or GLYMA.12G216700

327. RXN-9083
   L-Valine + indole-3-acetate + ATP => H+ + diphosphate + AMP + indole-3-acetyl-valine  (cytosol)
   Genes: GLYMA.05G101300 or GLYMA.17G165300 or GLYMA.02G125600 or GLYMA.11G051600 or GLYMA.01G190600 or GLYMA.12G103500 or GLYMA.06G301000 or GLYMA.06G260800 or GLYMA.13G304000 or GLYMA.12G197800 or GLYMA.12G141000 or GLYMA.13G284600 or GLYMA.12G216700

328. RXN-9084
   indole-3-acetate + L-Phenylalanine + ATP => H+ + diphosphate + AMP + indole-3-acetyl-phenylalanine  (cytosol)
   Genes: GLYMA.02G154600 or GLYMA.17G165500 or GLYMA.10G019700 or GLYMA.05G101300 or GLYMA.17G165300 or GLYMA.02G125600 or GLYMA.11G051600 or GLYMA.01G190600 or GLYMA.12G103500 or GLYMA.06G301000 or GLYMA.06G260800 or GLYMA.13G304000 or GLYMA.12G197800 or GLYMA.12G141000 or GLYMA.13G284600 or GLYMA.12G216700

329. RXN-9825
   S-adenosyl-L-methionine + indole-3-acetate => S-adenosyl-L-homocysteine + methyl (indol-3-yl)acetate  (cytosol)
   Genes: GLYMA.14G018100 or GLYMA.08G322300 or GLYMA.18G089800 or GLYMA.02G295300

330. RXN-10711
   H2O + methyl (indol-3-yl)acetate => H+ + indole-3-acetate + methanol  (cytosol)
   Genes: GLYMA.04G223700 or GLYMA.06G141200 or GLYMA.02G219700 or GLYMA.08G247700

331. RXN-14835
   methanol + anthraniloyl-CoA => coenzyme A + O-methyl anthranilate  (cytosol)
   Genes: GLYMA.01G152000

332. LEUCINE--TRNA-LIGASE-RXN
   H+ + ATP + L-Leucine + LEU-tRNAs_c => diphosphate + AMP + L-leucyl-tRNAleu  (cytosol)
   Genes: GLYMA.07G263100 or GLYMA.11G034100 or GLYMA.01G208100 or GLYMA.17G010800